One subsystem of Generated by homology with MetaCyc database (JunGeng/Microbiota-D3), a genome-scale metabolic model of Ruminococcus champanellensis 18P13 = JCM 17042: 5 reactions and 5 genes.

- D-glucose-6-phosphate <=> beta-D-fructofuranose 6-phosphate in the system. phosphohexose isomerase;phosphoglucose isomerase;glucose-6-phosphate isomerase;Glucose-6-phosphate isomerase;glucose 6-phosphate isomerase (EC 5.3.1.9), encoded by RUM_RS02320 [WP_015557617.1].
- beta-D-fructofuranose 6-phosphate + L-glutamine <=> D-Glucosamine phosphate + L-glutamate in the system. glutamine:fructose-6-phosphate amidotransferase;D-glucosamine-6-phosphate synthase;glutaminemdashfructose-6-phosphate transaminase;glucosamine:fructose-6-phosphate aminotransferase;L-glutaminemdashD-fructose-6-phosphate aminotransferase;glucosamine-fructose-6-phosphate aminotransferase (EC 2.6.1.16), encoded by glmS [WP_015558091.1].
- D-Glucosamine phosphate <=> alpha-D-glucosamine 1-phosphate in the system. phosphoglucosamine mutase (EC 5.4.2.10), encoded by glmM [WP_015558362.1].
- acetyl-CoA + alpha-D-glucosamine 1-phosphate => coenzyme A + N-acetyl-alpha-D-glucosamine 1-phosphate + H+ in the system. glucosamine-1-phosphate N-acetyltransferase;glucosamine-1-phosphate acetyltransferase (EC 2.3.1.157), encoded by glmU [WP_015559205.1].
- N-acetyl-alpha-D-glucosamine 1-phosphate + H+ + UTP => diphosphate + UDP-N-acetyl-alpha-D-glucosamine in the system. UDP-N-acetylglucosamine pyrophosphorylase;N-acetylglucosamine-1-phosphate uridylyltransferase;N-acetylglucosamine-1-phosphate uridyltransferase;UDP-N-acetylglucosamine diphosphorylase (EC 2.7.7.23), encoded by RUM_RS10730 [WP_015559127.1] or glmU [WP_015559205.1].

Subsystem: UDP-N-acetyl-D-glucosamine biosynthesis I